One subsystem of blankName (saracardoso/Metabolic_Models), a genome-scale metabolic model of Homo sapiens: 4 reactions and 2 genes.

reaction | equation | compartment | EC | gene rule | PMID
Protoporphyrinogen Oxidase, Mitochondrial | 3 O2 + 2 protoporphyrinogen IX → 6 H2O + 2 protoporphyrin | mitochondria | 1.3.3.4 | PPOX | 8771201
Ferrochelatase, Mitochondrial | Fe2+ + protoporphyrin → 2 H+ + heme | mitochondria | 4.99.1.1 | FECH | 7983009
Protoporphyrinogen Oxidase (Aerobic) | 1.5 O2 + protoporphyrinogen IX → 3 H2O + protoporphyrin | cytosol | - | - | 21749716 Closed in the default model.
Ferrochelatase, Cytosol | Fe2+ + protoporphyrin → 2 H+ + heme | cytosol | - | - | 21749716 Closed in the default model.

Genes: FECH, PPOX

Subsystem: Heme synthesis